A KEGG organism pathway
Organism: Halomonas sp. TD01 (Prokaryotes > Bacteria > other Gammaproteobacteria > Halomonas)
Derived from the reference map by orthology, which does not show that the pathway is active here.

[Genes]
  HPTD01_2956: Endonuclease III (EC [K10773; EC 3.2.2.-, 4.2.99.18]
  HPTD01_3320: Uracil-DNA glycosylase, family 1 (EC [K03648; EC 3.2.2.27]
  HPTD01_1788: A/G-specific adenine glycosylase (EC [K03575; EC 3.2.2.31]
  HPTD01_649: Formamidopyrimidine-DNA glycosylase (EC [K10563; EC 3.2.2.23, 4.2.99.18]
  HPTD01_3088: Endonuclease VIII [K05522; EC 3.2.2.-, 4.2.99.18]
  HPTD01_1212: HhH-GPD base excision DNA repair family protein; Probable 3-methyladenine DNA glycosylase/8-oxoguanine DNA glycosylase [K01247; EC 3.2.2.21]
  HPTD01_1612: DNA-3-methyladenine glycosylase (EC [K01246; EC 3.2.2.20]
  HPTD01_1205: Exodeoxyribonuclease III (EC [K01142; EC 3.1.11.2]
  HPTD01_2729: Exodeoxyribonuclease III (EC [K01142; EC 3.1.11.2]
  HPTD01_2838: Endonuclease IV (EC [K01151; EC 3.1.21.2]
  HPTD01_1801: DNA polymerase I (EC [K02335; EC 2.7.7.7]
  HPTD01_688: Single-stranded-DNA-specific exonuclease RecJ [K07462; EC 3.1.-.-]
  HPTD01_1097: DNA ligase (NAD(+)) (EC [K01972; EC 6.5.1.2]
  HPTD01_396: DNA ligase (NAD(+)) (EC [K01972; EC 6.5.1.2]

Name of this pathway: Base excision repair - Halomonas sp. TD01
KEGG pathway hbp03410
Class: Genetic Information Processing > Replication and repair
